Enterobacter-Hormaechei (paromita98/RECONSTRUCTION-OF-GENOME-SCALE-METABOLIC-MODEL): UDP-N-acetyl-D-glucosamine biosynthesis II
Organism: Enterobacter hormaechei
12 reactions and 4 genes.

reaction | equation | compartment | EC | gene rule | PMID
ATP:D-glucose 6-phosphotransferase | D-Glucose + ATP -> H+ + ADP + D-glucose-6-phosphate | cytosol | 2.7.1.1, 2.7.1.2 | NZ_CP035385_1_3350915_3349953 | -
D-glucose-6-phosphate aldose-ketose-isomerase | D-glucose-6-phosphate <-> D-fructose-6-phosphate | cytosol | 5.3.1.9 | NZ_CP035385_1_297669_299312 | -
L-glutamine:D-fructose-6-phosphate isomerase (deaminating) | L-Glutamine + D-fructose-6-phosphate <-> L-Glutamate + D-Glucosamine phosphate | cytosol | 2.6.1.16, 5.3.1.19 | NZ_CP035385_1_4833095_4834921 | -
L-glutamine:D-fructose-6-phosphate isomerase (deaminating) | L-Glutamine + 6-O-phosphonato-beta-D-fructofuranose <-> L-Glutamate + D-Glucosamine phosphate | cytosol | 2.6.1.16, 5.3.1.19 | NZ_CP035385_1_4833095_4834921 | -
Acetyl-CoA:D-glucosamine-6-phosphate N-acetyltransferase | Acetyl-CoA + D-Glucosamine phosphate -> H+ + CoA + N-Acetyl-D-glucosamine 6-phosphate | cytosol | 2.3.1.4 | - | -
N-Acetyl-D-glucosamine 1-phosphate 1,6-phosphomutase | N-Acetyl-D-glucosamine 6-phosphate <-> N-Acetyl-D-glucosamine1-phosphate | cytosol | 5.4.2.3, 2.7.5.2 | - | -
UTP:N-acetyl-alpha-D-glucosamine-1-phosphate uridylyltransferase | UTP + N-Acetyl-D-glucosamine1-phosphate <-> PPi + UDP-N-acetylglucosamine | cytosol | 2.7.7.23 | NZ_CP035385_1_4831478_4832845 | -
beta-D-Glucose 6-phosphate ketol-isomerase | beta-D-Glucose 6-phosphate <-> D-fructose-6-phosphate | cytosol | 5.3.1.9 | NZ_CP035385_1_297669_299312 | -
alpha-D-Glucose 6-phosphate ketol-isomerase | D-glucose-6-phosphate <-> beta-D-Glucose 6-phosphate | cytosol | 5.3.1.9 | NZ_CP035385_1_297669_299312 | -
ATP:beta-D-glucose 6-phosphotransferase | beta-D-Glucose + ATP -> H+ + ADP + beta-D-Glucose 6-phosphate | cytosol | 2.7.1.1, 2.7.1.2 | NZ_CP035385_1_3350915_3349953 | -
ATP:alpha-D-glucose 6-phosphotransferase | ATP + ALPHA-D-GLUCOSE -> H+ + ADP + 6-O-phosphonato-alpha-D-glucopyranose | cytosol | 2.7.1.1, 2.7.1.2 | NZ_CP035385_1_3350915_3349953 | -
alpha-D-Glucose 6-phosphate ketol-isomerase | 6-O-phosphonato-alpha-D-glucopyranose <-> 6-O-phosphonato-beta-D-fructofuranose | cytosol | 5.3.1.9 | NZ_CP035385_1_297669_299312 | -

Genes: NZ_CP035385_1_3350915_3349953, NZ_CP035385_1_4831478_4832845, NZ_CP035385_1_4833095_4834921, NZ_CP035385_1_297669_299312